NT5002 (franciscozorrilla/melanie_screen_GEMs): Anaplerotic Reactions
Organism: an organism or community that the file does not name
4 reactions and 4 genes.
The model file names no subsystems; reactions are grouped by the subsystem or pathway that their identifiers have in BiGG, VMH, KEGG or MetaCyc, so a group may be only a fragment of its pathway.

1. Malic enzyme (NADP) (ME2), EC 1.1.1.40
   L-Malate + NADP+ => CO2 + NADPH + Pyruvate  (cytosol)
   Genes: NZ_CP072255_1_2583

2. Inorganic diphosphatase (PPA), EC 3.6.1.1
   H2O + Diphosphate => H+ + 2 Phosphate  (cytosol)
   Genes: NZ_CP072255_1_2520 or NZ_CP072255_1_98

3. Inorganic triphosphatase (PPA2), EC 3.6.1.25
   H2O + Inorganic triphosphate => H+ + Phosphate + Diphosphate  (cytosol)
   Genes: NZ_CP072255_1_98

4. Phosphoenolpyruvate carboxykinase (PPCK), EC 4.1.1.49
   ATP + Oxaloacetate => ADP + CO2 + Phosphoenolpyruvate  (cytosol)
   Genes: NZ_CP072255_1_3317

Genes: NZ_CP072255_1_2583, NZ_CP072255_1_2520, NZ_CP072255_1_98, NZ_CP072255_1_3317